NT5007 (franciscozorrilla/melanie_screen_GEMs): Alternate Carbon Metabolism
Organism: an organism or community that the file does not name
58 reactions and 38 genes.
The model file names no subsystems; reactions are grouped by the subsystem or pathway that their identifiers have in BiGG, VMH, KEGG or MetaCyc, so a group may be only a fragment of its pathway.

1. S-Propane-1,2-diol facilitated transport
   (S)-Propane-1,2-diol [extracellular space] <-> (S)-Propane-1,2-diol [cytosol]

2. Arabinose-5-phosphate isomerase, EC 5.3.1.13
   D-Ribulose 5-phosphate <-> D-Arabinose 5-phosphate  (cytosol)
   Genes: NZ_WBOA01000001_1_21

3. Arbutin 6-phosphate glucohydrolase, EC 3.2.1.86
   Arbutin 6-phosphate + H2O -> D-Glucose 6-phosphate + Hydroquinone  (cytosol)
   Genes: NZ_WBOA01000002_1_220

4. Phosphoglucomutase, EC 5.4.2.5
   D-Glucose 1-phosphate <-> D-Glucose 6-phosphate  (cytosol)
   Genes: NZ_WBOA01000001_1_269 or NZ_WBOA01000001_1_336

5. Adenosine hydrolase, EC 3.2.2.8
   Adenosine + H2O -> Adenine + D-Ribose  (cytosol)
   Genes: NZ_WBOA01000001_1_990

6. Ribokinase, EC 2.7.1.15
   ATP + D-Ribose -> ADP + H+ + Alpha-D-Ribose 5-phosphate  (cytosol)
   Genes: NZ_WBOA01000001_1_992

7. Ribose 5-phosphate phosphatase
   H2O + Alpha-D-Ribose 5-phosphate -> Phosphate + D-Ribose  (cytosol)
   Genes: NZ_WBOA01000001_1_1063

8. N-acetyl-D-mannosamine kinase, EC 2.7.1.60
   N-Acetyl-D-mannosamine + ATP -> N-Acetyl-D-mannosamine 6-phosphate + ADP + H+  (cytosol)
   Genes: NZ_WBOA01000001_1_227

9. N-acetylmannosamine 6-phosphate epimerase, EC 5.1.3.9
   N-Acetyl-D-mannosamine 6-phosphate <-> N-Acetyl-D-glucosamine 6-phosphate  (cytosol)
   Genes: NZ_WBOA01000003_1_107

10. N-acetylglucosamine-6-phosphate deacetylase, EC 3.5.1.25
   N-Acetyl-D-glucosamine 6-phosphate + H2O -> Acetate + D-Glucosamine 6-phosphate  (cytosol)
   Genes: NZ_WBOA01000002_1_290

11. Glucosamine-6-phosphate deaminase, EC 3.5.99.6
   D-Glucosamine 6-phosphate + H2O -> D-Fructose 6-phosphate + Ammonium  (cytosol)
   Genes: NZ_WBOA01000002_1_442

12. D-fructose 6-phosphate phosphatase
   D-Fructose 6-phosphate + H2O -> D-Fructose + Phosphate  (cytosol)
   Genes: NZ_WBOA01000001_1_1063

13. Hexokinase (D-fructose:ATP), EC 2.7.1.4
   ATP + D-Fructose -> ADP + D-Fructose 6-phosphate + H+  (cytosol)
   Genes: NZ_WBOA01000002_1_390

14. Mannitol-1-phosphate 5-dehydrogenase, EC 1.1.1.17
   D-Mannitol 1-phosphate + Nicotinamide adenine dinucleotide <-> D-Fructose 6-phosphate + H+ + Nicotinamide adenine dinucleotide - reduced  (cytosol)

15. Mannose-6-phosphate isomerase, EC 5.3.1.8
   D-Mannose 6-phosphate <-> D-Fructose 6-phosphate  (cytosol)
   Genes: NZ_WBOA01000001_1_292

16. L-fucose isomerase, EC 5.3.1.3
   D Arabinose <-> D-Ribulose  (cytosol)
   Genes: NZ_WBOA01000005_1_37

17. 6-phospho-beta-glucosidase
   H2O + 6pgg c -> D-Glucose 6-phosphate + D-Glucose  (cytosol)
   Genes: NZ_WBOA01000002_1_220

18. Cytidine hydrolase, EC 3.2.2.8
   Cytidine + H2O -> Cytosine + D-Ribose  (cytosol)
   Genes: NZ_WBOA01000001_1_678 or NZ_WBOA01000001_1_990

19. 2,3-diaminopropionate amonnia lyase, EC 4.3.1.15
   2,3-diaminopropionate + H2O -> 2 Ammonium + Pyruvate  (cytosol)
   Genes: NZ_WBOA01000001_1_134

20. Deoxyribokinase, EC 2.7.1.15
   ATP + Deoxyribose -> 2-Deoxy-D-ribose 5-phosphate + ADP + H+  (cytosol)
   Genes: NZ_WBOA01000001_1_992

21. Deoxyribose-phosphate aldolase, EC 4.1.2.4
   2-Deoxy-D-ribose 5-phosphate -> Acetaldehyde + Glyceraldehyde 3-phosphate  (cytosol)

22. Tagatose-bisphosphate aldolase, EC 4.1.2.40
   D-Tagatose 1,6-biphosphate <-> Dihydroxyacetone phosphate + Glyceraldehyde 3-phosphate  (cytosol)
   Genes: NZ_WBOA01000002_1_259

23. Glycerol-3-phosphate dehydrogenase (NADP), EC 1.1.1.94
   Glycerol 3-phosphate + Nicotinamide adenine dinucleotide phosphate <-> Dihydroxyacetone phosphate + H+ + Nicotinamide adenine dinucleotide phosphate - reduced  (cytosol)
   Genes: NZ_WBOA01000001_1_229

24. Beta-fructofuranosidase, EC 3.2.1.26
   H2O + Sucrose 6-phosphate -> D-Fructose + D-Glucose 6-phosphate  (cytosol)
   Genes: NZ_WBOA01000003_1_17

25. Fructose-1-phosphate kinase, EC 2.7.1.56
   ATP + D-Fructose 1-phosphate -> ADP + D-Fructose 1,6-bisphosphate + H+  (cytosol)
   Genes: NZ_WBOA01000003_1_69

26. Glycerol-3-phosphatase, EC 3.1.3.21
   Glycerol 3-phosphate + H2O -> Glycerol + Phosphate  (cytosol)
   Genes: NZ_WBOA01000001_1_1063

27. Aldose-1-epimerase, EC 5.1.3.3
   Beta D-Galactose -> D-Galactose  (periplasm)
   Genes: NZ_WBOA01000001_1_235

28. A-galactosidase (melibiose), EC 3.2.1.22
   H2O + Melibiose -> D-Galactose + D-Glucose  (cytosol)
   Genes: NZ_WBOA01000002_1_151 or NZ_WBOA01000002_1_192 or NZ_WBOA01000003_1_67

29. Galactokinase, EC 2.7.1.6
   ATP + D-Galactose <-> ADP + Alpha-D-Galactose 1-phosphate + H+  (cytosol)
   Genes: NZ_WBOA01000001_1_233

30. UDPglucose--hexose-1-phosphate uridylyltransferase, EC 2.7.7.12
   Alpha-D-Galactose 1-phosphate + UDPglucose <-> D-Glucose 1-phosphate + UDPgalactose  (cytosol)

31. UDPglucose 4-epimerase, EC 5.1.3.2
   UDPglucose <-> UDPgalactose  (cytosol)
   Genes: NZ_WBOA01000001_1_8

32. Glycolate oxidase
   Glycolate + Menaquinone 8 -> Glyoxylate + Menaquinol 8  (cytosol)

33. Glycolate oxidase
   2-Demethylmenaquinone 8 + Glycolate -> 2-Demethylmenaquinol 8 + Glyoxylate  (cytosol)

34. Gluconokinase, EC 2.7.1.12
   ATP + D-Gluconate -> 6-Phospho-D-gluconate + ADP + H+  (cytosol)
   Genes: NZ_WBOA01000002_1_63

35. 3-hydroxyadipyl-CoA dehydrogenase (NAD+), EC 1.1.1.35
   (3S)-3-Hydroxyadipyl-CoA + Nicotinamide adenine dinucleotide <-> H+ + Nicotinamide adenine dinucleotide - reduced + 3-Oxoadipyl-CoA  (cytosol)

36. Ketoinositol reductase
   Myo-Inositol + Nicotinamide adenine dinucleotide phosphate <-> H+ + Nicotinamide adenine dinucleotide phosphate - reduced + 2-Inosose  (cytosol)
   Genes: NZ_WBOA01000001_1_18

37. B-galactosidase, EC 3.2.1.23
   H2O + Lactose -> D-Galactose + D-Glucose  (cytosol)
   Genes: NZ_WBOA01000002_1_14

38. B-galactosidase, EC 3.2.1.23
   H2O + Lactose -> D-Galactose + D-Glucose  (periplasm)
   Genes: NZ_WBOA01000002_1_14

39. Maltodextrin glucosidase (maltoheptaose), EC 3.2.1.20
   H2O + Maltoheptaose -> D-Glucose + Maltohexaose  (cytosol)
   Genes: NZ_WBOA01000002_1_185 or NZ_WBOA01000002_1_192 or NZ_WBOA01000003_1_67

40. Maltodextrin glucosidase (maltohexaose), EC 3.2.1.20
   H2O + Maltohexaose -> D-Glucose + Maltopentaose  (cytosol)
   Genes: NZ_WBOA01000002_1_185 or NZ_WBOA01000002_1_192 or NZ_WBOA01000003_1_67

41. Maltodextrin glucosidase (maltopentaose), EC 3.2.1.74
   H2O + Maltopentaose -> D-Glucose + Maltotetraose  (cytosol)
   Genes: NZ_WBOA01000002_1_185 or NZ_WBOA01000002_1_192 or NZ_WBOA01000003_1_67

42. Maltodextrin glucosidase (maltotetraose)
   H2O + Maltotetraose -> D-Glucose + Maltotriose  (cytosol)
   Genes: NZ_WBOA01000002_1_185 or NZ_WBOA01000002_1_192 or NZ_WBOA01000003_1_67

43. Maltodextrin glucosidase (maltotriose), EC 3.2.1.20
   H2O + Maltotriose -> D-Glucose + Maltose  (cytosol)
   Genes: NZ_WBOA01000002_1_185 or NZ_WBOA01000002_1_192 or NZ_WBOA01000003_1_67

44. Maltose trehalose isomerase, EC 5.4.99.16
   Trehalose <-> Maltose  (cytosol)

45. Methylmalonyl-CoA mutase, EC 5.4.99.2
   Succinyl-CoA -> (R)-Methylmalonyl-CoA  (cytosol)
   Genes: NZ_WBOA01000001_1_1026

46. Methylmalonyl-CoA epimerase, EC 5.1.99.1
   (R)-Methylmalonyl-CoA <-> (S)-Methylmalonyl-CoA  (cytosol)

47. Phosphofructokinase, EC 2.7.1.56
   ATP + D-Tagatose 6-phosphate -> ADP + H+ + D-Tagatose 1,6-biphosphate  (cytosol)
   Genes: NZ_WBOA01000001_1_666

48. Phosphomannomutase, EC 5.4.2.8
   D-Mannose 1-phosphate <-> D-Mannose 6-phosphate  (cytosol)
   Genes: NZ_WBOA01000001_1_236

49. Mannose 6-phosphate phosphatase
   H2O + D-Mannose 6-phosphate -> D-Mannose + Phosphate  (cytosol)
   Genes: NZ_WBOA01000001_1_1063

50. Hexokinase (D-mannose:ATP), EC 2.7.1.7
   ATP + D-Mannose -> ADP + H+ + D-Mannose 6-phosphate  (cytosol)

51. Sucrose hydrolyzing enzyme, EC 3.2.1.48
   H2O + Sucrose -> D-Fructose + D-Glucose  (cytosol)
   Genes: NZ_WBOA01000002_1_185 or NZ_WBOA01000003_1_17

52. Trehalose-6-phosphate hydrolase, EC 3.2.1.93
   H2O + Alpha,alpha'-Trehalose 6-phosphate -> D-Glucose 6-phosphate + D-Glucose  (cytosol)
   Genes: NZ_WBOA01000001_1_1015 or NZ_WBOA01000002_1_185

53. Uridine hydrolase, EC 3.2.2.3
   H2O + Uridine -> D-Ribose + Uracil  (cytosol)
   Genes: NZ_WBOA01000001_1_678 or NZ_WBOA01000001_1_990

54. Acetate-CoA ligase (ADP-forming), EC 6.2.1.13
   ATP + Coenzyme A + Propionate (n-C3:0) -> ADP + Phosphate + Propanoyl-CoA  (cytosol)

55. Phosphate acetyltransferase, EC 2.3.1.8
   Phosphate + Propanoyl-CoA -> Coenzyme A + Propanoyl phosphate  (cytosol)
   Genes: NZ_WBOA01000001_1_259

56. Propionate kinase, EC 2.7.2.15
   ADP + Propanoyl phosphate <-> ATP + Propionate (n-C3:0)  (cytosol)
   Genes: NZ_WBOA01000001_1_287

57. Formyl-CoA Transferase, EC 2.8.3.16
   Formyl-CoA + Oxalate <-> Formate + Oxalyl-CoA  (cytosol)
   Genes: NZ_WBOA01000002_1_162

58. Oxalyl-CoA decarboxylase, EC 4.1.1.8
   H+ + Oxalyl-CoA -> CO2 + Formyl-CoA  (cytosol)
   Genes: NZ_WBOA01000002_1_161

Genes: NZ_WBOA01000001_1_21, NZ_WBOA01000002_1_220, NZ_WBOA01000001_1_990, NZ_WBOA01000002_1_290, NZ_WBOA01000003_1_107, NZ_WBOA01000001_1_227, NZ_WBOA01000005_1_37, NZ_WBOA01000001_1_678, NZ_WBOA01000001_1_134, NZ_WBOA01000001_1_992, NZ_WBOA01000001_1_1063, NZ_WBOA01000003_1_17, NZ_WBOA01000002_1_162, NZ_WBOA01000003_1_69, NZ_WBOA01000001_1_229, NZ_WBOA01000002_1_442, NZ_WBOA01000001_1_233, NZ_WBOA01000001_1_235, NZ_WBOA01000002_1_151, NZ_WBOA01000002_1_192, NZ_WBOA01000003_1_67, NZ_WBOA01000002_1_63, NZ_WBOA01000002_1_390, NZ_WBOA01000001_1_18, NZ_WBOA01000002_1_14, NZ_WBOA01000001_1_292, NZ_WBOA01000002_1_185, NZ_WBOA01000001_1_1026, NZ_WBOA01000002_1_161, NZ_WBOA01000001_1_666, NZ_WBOA01000001_1_269, NZ_WBOA01000001_1_336, NZ_WBOA01000001_1_236, NZ_WBOA01000001_1_287, NZ_WBOA01000001_1_259, NZ_WBOA01000002_1_259, NZ_WBOA01000001_1_1015, NZ_WBOA01000001_1_8